SRR9205940.asm1 (Gibbons-Lab/2021_microbiome_course_data): Lysine biosynthesis
Organism: an organism or community that the file does not name
6 reactions and 4 genes.
The model file names no subsystems; reactions are grouped by the subsystem or pathway that their identifiers have in BiGG, VMH, KEGG or MetaCyc, so a group may be only a fragment of its pathway.

- 2,3-Dihydrodipicolinate + H+ + NADH → NAD+ + 2,3,4,5-Tetrahydrodipicolinate in the cytosol. Dihydrodipicolinate reductase (NADH) reversible (EC 1.3.1.26), encoded by k141_83_35.
- Acetyl-CoA + H2O + 2,3,4,5-Tetrahydrodipicolinate ⇌ CoA + N-Acetyl-L-2-amino-6-oxopimelate in the cytosol. L-2,3,4,5-tetrahydrodipicolinate N2-acetyltransferase (EC 2.3.1.-, 2.3.1.89), encoded by k141_85_29.
- L-Glutamate + N-Acetyl-L-2-amino-6-oxopimelate ⇌ 2-Oxoglutarate + N6-Acetyl-LL-2,6-diaminoheptanedioate in the cytosol. E N-acetyl-L,L-diaminopimelate aminotransferase (EC 2.6.1.-), encoded by k141_41_44.
- Acetyl-CoA + 2-Oxoglutarate + H2O + 2 H+ ⇌ CoA + 2 Hydroxybutane 1 2 4 tricarboxylate C7H7O7 in the cytosol. AACT, encoded by k141_18_44.
- 2 Hydroxybutane 1 2 4 tricarboxylate C7H7O7 ⇌ Homoisocitrate C7H7O7 in the cytosol. HCITI, no gene assigned.
- Homoisocitrate C7H7O7 + NAD+ ⇌ 2 Oxoadipate + CO2 + 3 H+ + NADH in the cytosol. HICITD, encoded by k141_18_44.

Genes: k141_18_44, k141_41_44, k141_83_35, k141_85_29